Reactions with no subsystem in an organism that the file does not name (part 2 of 2)
Subsystem of Halo_GEM_v1.2 (Halo-GEM), a genome-scale metabolic model of an organism that the file does not name. It holds 419 reactions and 416 genes.

reaction | equation | compartment | EC | gene rule | PMID
flavin transferase | FAD + -Thr- -> AMP + Protein-flavinated-threonines | cytosol | 2.7.1.180 | TD01GL003774 | -
cysteine sulfinate desulfinase | 3-Sulfino-L-alanine + H2O -> L-Alanine + H+ + sulfite | cytosol | - | TD01GL001339 | -
NADH cupric reductase | 2 Copper + NADH -> 2 Cu+ + NAD+ + H+ | cytosol | - | TD01GL001223 | -
pentanoate-CoA ligase | ATP + CoA + pentanoate -> AMP + pentanoyl-CoA + Diphosphate | cytosol | 6.2.1.2 | TD01GL000570 | -
barley leucine aminopeptidase;acidic-leucine aminopeptidase;neutral leucine aminopeptidase;acidic leucine aminopeptidase;cytosolic leucyl aminopeptidase | H2O + Protein-With-N-Terminal-X-Pro -> Amino-Acids-20 + H+ + Protein-With-N-Terminal-Pro | cytosol | 3.4.11.9, 3.4.11.1 | TD01GL000591 | -
lipid hydroperoxide peroxidase;Peroxiredoxin-1;peroxiredoxin;thiol peroxidase;thioredoxin-dependent peroxiredoxin | Alkyl-Hydro-Peroxides + Reduced thioredoxin -> Alcohols + H2O + Oxidized thioredoxin | cytosol | - | TD01GL000909 or TD01GL003088 or TD01GL001016 | -
tRNA-dihydrouridine16 synthase;tRNA-dihydrouridine synthase | NADPH + H+ + a tRNA containing uridine -> NADP+ + a tRNA containing 5,6-dihydrouridine | cytosol | - | TD01GL001046 or TD01GL000743 or TD01GL002045 | -
methionine-(R)-sulfoxide reductase;methionine sulfoxide reductase | L-methionine-(R)-S-oxide + Reduced thioredoxin -> H2O + L-Methionine + Oxidized thioredoxin | cytosol | 1.8.4.14 | TD01GL002558 or TD01GL001130 or TD01GL001660 | -
methylphosphotriester-DNA-protein-cysteine S methyltransferase | PROT-CYS + a DNA methyl phosphotriester -> DNA-N + H+ + Protein-S-methyl-L-cysteine | cytosol | - | TD01GL001523 | -
C31-phthiodiolenone synthase | Arachidoyl-ACPs + 2 (S)-methylmalonyl-CoA + 3 Malonyl CoA + 5 NADPH + 10 H+ -> C32-carboxyphthiodiolenone-PpsAE + 5 CO2 + 5 CoA + 2 H2O + 5 NADP+ | cytosol | 2.3.1.292 | TD01GL002476 | -
serine/threonine protein kinase | ATP + Protein-L-serine-or-L-threonine -> ADP + H+ + Protein-Ser-or-Thr-phosphate | cytosol | 2.7.11.21, 2.7.11.22, 2.7.11.13, 2.7.11.1, 2.7.11.17, 2.7.11.12 | TD01GL002051 or TD01GL002666 | -
tRNA m6t6A37 methyltransferase | N6-L-threonylcarbamoyladenine37-tRNAs + S-Adenosyl-L-methionine -> S-Adenosyl-L-homocysteine + N6-met-threonylcarbamoyl-A37-tRNAs + H+ | cytosol | - | TD01GL003067 | -
23S rRNA pseudouridine2605 synthase | 23S-rRNA-uridine2605 -> 23S-rRNA-pseudouridine2605 | cytosol | 5.4.99.22 | TD01GL003094 | -
protein-methionine-S-oxide reductase | (2S)-2-amino-4-[(S)-methylsulfinyl]butanoic acid residue + Reduced thioredoxin -> H2O + Oxidized thioredoxin + Protein-L-methionine | cytosol | 1.8.4.11 | TD01GL001864 or TD01GL002820 | -
23S rRNA 2'-O-ribose U2552 methyltransferase | 23S-rRNA-uridine-2552 + S-Adenosyl-L-methionine -> 23S-rRNA-2-O-methyluridine2552 + S-Adenosyl-L-homocysteine + H+ | cytosol | 2.1.1.166 | TD01GL000354 | -
O6-alkylguanine-DNA-alkyltransferase;O-6-methylguanine-DNA methyltransferase | DNA (CONTAINING 6-O-METHYLGUANINE) + PROT-CYS -> DNA-Guanines + Protein-S-methyl-L-cysteine | cytosol | 2.1.1.63 | TD01GL001523 | -
16S rRNA m2G1516 methyltransferase | 16S-rRNA-guanine1516 + S-Adenosyl-L-methionine -> 16S-rRNA-N2methylguanine1516 + S-Adenosyl-L-homocysteine + H+ | cytosol | 2.1.1.242 | TD01GL003059 | -
glutamyl-tRNAGln amidotransferase;anspartyl-tRNA(Asn) amidotransferase | ATP + H2O + L-Glutamine + L-aspartyl-tRNAAsn -> ADP + Charged-ASN-tRNAs + L-Glutamate + H+ + phosphate | cytosol | 6.3.5.6 | TD01GL002357 or TD01GL002358 | -
deoxyribodipyrimidine photolyase | an intrastrand non-adjacent cyclobutane thymidine dimer in DNA + hn -> a DNA with nonadjacent thymidines | cytosol | 4.1.99.3 | TD01GL000156 | -
3'-phosphodiesterase | H2O + a [DNA]-nucleotide-3'-phosphoglycolate -> 3-Hydroxy-Terminated-DNAs + 2-Phosphoglycolate + H+ | cytosol | - | TD01GL002240 | -
S-adenosyl-L-methionine:glutathione methyltransferase | Reduced glutathione + S-Adenosyl-L-methionine -> S-Adenosyl-L-homocysteine + H+ + S-methylglutathione | cytosol | - | TD01GL003319 or TD01GL000121 | -
apurinic/apyrimidinic endonuclease | H2O + DNA containing an apurinic/apyrimidinic site -> 3-Hydroxy-Terminated-DNAs + 5'dRP-DNA | cytosol | - | TD01GL002240 | -
thiol-disulfide exchange | a [protein disulfide isomerase] carrying a disulfide bond + Reduced thioredoxin -> Oxidized thioredoxin + a [protein disulfide isomerase] with reduced L-cysteine residues | cytosol | - | TD01GL002041 | -
protein-histidine pros kinase;protein-histidine pros-kinase | ATP + -His- -> ADP + H+ + Hpr-pi-phospho-L-histidines | cytosol | 2.7.13.1 | TD01GL003482 or TD01GL003125 or TD01GL001431 | -
O-4-methylthymine-DNA methyltransferase;O4-methylthymine-DNA methyltransferase | CPD-19186 + PROT-CYS -> Protein-S-methyl-L-cysteine + a thymine in DNA | cytosol | 2.1.1.63 | TD01GL001523 | -
D-aminoacyl-tRNA deacylase | H2O + D-aminoacyl-tRNAs -> D-Amino-Acids + H+ + an uncharged tRNA | cytosol | 3.1.1.96 | TD01GL003688 | -
1-monoacylglycerol acylhydrolase;monoacylglycerol lipase;Monoglyceride lipase | 1-Acyl-sn-glycerols + H2O -> Fatty-Acids + Glycerol + H+ | cytosol | 3.1.1.23 | TD01GL001818 | -
alkyl hydroperoxide reductase | Alkyl-Hydro-Peroxides + NADH + H+ -> Alcohols + H2O + NAD+ | cytosol | - | TD01GL001193 or TD01GL001194 | -
N-ethylmaleimide reductase | N-ethylmaleimide + NADPH + H+ -> N-ethylsuccinimide + NADP+ | cytosol | - | TD01GL003383 | -
16S rRNA m62A1518,m62A1519 dimethyltransferase | 16S-rRNA-adenine1518-adenine1519 + 4 S-Adenosyl-L-methionine -> 16S-rRNA-N6-dimethyladenine1518-1519 + 4 S-Adenosyl-L-homocysteine + 4 H+ | cytosol | 2.1.1.182 | TD01GL002913 | -
purine nucleoside phosphoramidase | H2O + GMP-N-epsilon-(N-alpha-acetyl lysine methyl ester) 5'-phosphoramidate -> N-alpha-acetyl lysine methyl ester + GMP | cytosol | - | TD01GL002628 | -
GMP nucleosidase | H2O + GMP -> Guanine + ribose-5-phosphate | cytosol | - | TD01GL001920 | -
16S rRNA m5C967 methyltransferase | 16S-rRNA-cytosine967 + S-Adenosyl-L-methionine -> 16S-rRNA-5-O-methylcytosine967 + S-Adenosyl-L-homocysteine + H+ | cytosol | 2.1.1.176 | TD01GL000634 | -
NADH:menaquinone oxidoreductase | Menaquinones + NADH + H+ -> MQH2 + NAD+ | cytosol | - | TD01GL001223 | -
thiol-disulfide exchange | CPLX0-8004 + a reduced thioredoxin 1 -> CPLX-9344 + an oxidized thioredoxin 1 | cytosol | - | TD01GL002041 | -
methylthioalkylmalate dehydrogenase | 3-[(5'-methylsulfanyl)pentyl]malate + NAD+ -> CO2 + 8-(methylsulfanyl)-2-oxooctanoate + NADH | cytosol | 1.1.1.85 | TD01GL001629 | -
methionine aminopeptidase | H2O + Protein-With-N-Terminal-Met -> L-Methionine + N-Terminal amino acid | cytosol | 3.4.11.18 | TD01GL000522 | -
polyphenol oxidase | 2 syringaldazine + O2 -> 2 H2O + 2 tetramethoxy azobismethylene quinine | cytosol | 1.10.3.2 | TD01GL003205 | -
endolytic murein transglycosylase | a nascent peptidoglycan (meso-DAP containing) -> a mature peptidoglycan with (L-alanyl-gamma-D-glutamyl-meso-2,6-diaminopimeloyl-D-alanine) tetrapeptide + a nascent peptidoglycan (meso-DAP containing) with GlcNAc terminus | cytosol | - | TD01GL002263 | -
tRNA (guanine37-N1)-methyltransferase;tRNA m1G37 methyltransferase | Guanine37-in-tRNA + S-Adenosyl-L-methionine -> S-Adenosyl-L-homocysteine + H+ + an N1-methylguanine37 in tRNA | cytosol | 2.1.1.228 | TD01GL000465 | -
tRNA adenosine34 deaminase | H2O + H+ + [tRNAArg2]-adenosine34 -> ammonium + Hypoxanthine-37-In-tRNA-Alanines | cytosol | - | TD01GL003101 | -
N-carbamoyl-L-amino-acid hydrolase | H2O + N-Carbamoyl-L-Amino-Acids + 2 H+ -> ammonium + CO2 + L-Amino-Acids | cytosol | 3.5.1.87 | TD01GL003387 or TD01GL003366 | -
RNA decapping hydrolase | a 5'-NAD-capped-[RNA] + H2O -> a 5'-phospho-adenosine-[RNA] + NMN + 2 H+ | cytosol | - | TD01GL001773 | -
scyllo-inositol dehydrogenase (NADP+) | scyllo-inositol + NADP+ <-> scyllo-inosose + NADPH + H+ | cytosol | 1.1.1.371 | TD01GL002564 | -
dihydroorotate dehydrogenase | (S)-Dihydroorotate + UQ -> Orotate + UQH2 | cytosol | 1.3.5.2 | TD01GL001120 | -
D-ribulose 5-phosphate 1-dehydrogenase | NADH + H+ + D-Ribulose 5-phosphate -> H2O + 1-deoxy-D-xylulose 5-phosphate + NAD+ | cytosol | - | TD01GL000396 | -
RNA phosphohydrolase | H2O + a 5' diphospho-[mRNA] -> H+ + phosphate + a 5'-phospho-[mRNA] | cytosol | - | TD01GL002548 | -
D-selenomethionine transport | ATP + H2O -> ADP + H+ + phosphate | cytosol | - | TD01GL001663 or TD01GL001757 or TD01GL001661 or TD01GL001662 or TD01GL000499 | -
tRNA cytosine32 2-sulfurtransferase | ATP + 16S rRNA cytosine + C15812 + H+ + 2 Reduced-ferredoxins -> 2-Thiocytosine-32-In-tRNAs + AMP + -Cys- + 2 Oxidized-ferredoxins + Diphosphate | cytosol | - | TD01GL003046 | -
16S rRNA pseudouridine516 synthase | 16S-rRNA-uridine516 -> 16S-rRNA-pseudouridine516 | cytosol | 5.4.99.19 | TD01GL001763 | -
tRNA (5-carboxymethylaminomethyluridine)-ribose methyltransferase | 5-carbo-me-ami-me-ur-34-tRNALeu + S-Adenosyl-L-methionine -> 5-CarboxyMeAmMe-2-O-MeU34-tRNALeu + S-Adenosyl-L-homocysteine + H+ | cytosol | 2.1.1.207 | TD01GL003765 | -
phospholipase B;Neuropathy Target Esterase;lysophospholipase | 1-Acyl-sn-glycero-3-phosphocholines + H2O -> Carboxylates + Sn-Glycero-3-phosphocholine + H+ | cytosol | 3.1.1.5 | TD01GL002597 | -
dihydroorotate dehydrogenase (MQ) | (S)-Dihydroorotate + Menaquinones -> MQH2 + Orotate | cytosol | 1.3.5.2 | TD01GL001120 | -
tRNA pseudouridine13 synthase | a tRNA uridine13 -> a pseudouridine13 in tRNA | cytosol | 5.4.99.27 | TD01GL002928 | -
3-aminopropanal dehydrogenase | H2O + 3-aminopropanal + NAD+ <-> Beta-Alanine + NADH + 2 H+ | cytosol | - | TD01GL003288 | -
thiopurine S-methyltransferase | S-Adenosyl-L-methionine + Thiopurines -> S-Adenosyl-L-homocysteine + H+ + Thiopurine-Methylethers | cytosol | 2.1.1.67 | TD01GL001214 | -
tartrate dehydrogenase;L-tartrate dehydrogenase | NAD+ + L-tartrate <-> 2-hydroxy-3-oxosuccinate + NADH + H+ | cytosol | 1.1.1.93 | TD01GL002676 | -
acireductone synthase | H2O + 5-(methylsulfanyl)-2,3-dioxopentyl 1-phosphate -> 1,2-dihydroxy-5-(methylsulfanyl)pent-1-en-3-one + H+ + phosphate | cytosol | 3.1.3.77 | TD01GL003304 | -
3-isopropylmalate dehydrogenase (decarboxylating);beta-isopropylmalate dehydrogenase | 3-Carboxy-2-hydroxy-4-methylpentanoate + NAD+ -> 4-Methyl-2-oxopentanoate + CO2 + NADH | cytosol | 1.1.1.85 | TD01GL001629 or TD01GL002676 | -
3-(hydroxyamino)phenol mutase | 3-hydroxyaminophenol <-> aminohydroquinone | cytosol | 5.4.4.3 | TD01GL000237 | -
adenosine 3' nucleotidase;adenosine 3'-phosphate phosphohydrolase;3'AMP phosphatase | H2O + adenosine 3'-monophosphate -> Adenosine + phosphate | cytosol | 3.1.3.6 | TD01GL002927 | -
NADPHX epimerase | (R)-NADPHX -> (S)-NADPHX | cytosol | 5.1.99.6 | TD01GL002381 | -
(S)-NADPHX dehydratase | ADP + (S)-NADPHX -> AMP + NADPH + H+ + phosphate | cytosol | 4.2.1.136 | TD01GL002381 | -
roxarsone (III) | roxarsone (III) + NADPH + O2 -> H2O + roxarsone + NADP+ | cytosol | - | TD01GL001297 | -
23S rRNA m6A1618 methyltransferase | 23S-rRNA-adenine-1618 + S-Adenosyl-L-methionine -> 23S-rRNA-N6-m-adenine1618 + S-Adenosyl-L-homocysteine + H+ | cytosol | 2.1.1.181 | TD01GL001490 | -
methylthioalkylmalate dehydrogenase | 3-[(4'-methylsulfanyl)butyl]malate + NAD+ -> CO2 + 7-(methylsulfanyl)-2-oxoheptanoate + NADH | cytosol | 1.1.1.85 | TD01GL001629 | -
peroxiredoxin | Alkyl-Hydro-Peroxides + 2 Reduced glutathione -> Alcohols + H2O + Oxidized glutathione | cytosol | - | TD01GL002952 | -
meso-diaminopimelic acid-D-alanyl endopeptidase;peptidoglycan DD-endopeptidase;murein DD-endopeptidase;peptidoglycan DD-endopeptidase MepH;peptidoglycan DD-endopeptidase MepM | H2O + CPD0-1181 -> CPD0-1182 + CPD0-1183 | cytosol | - | TD01GL000900 | -
uracil-DNA glycosylase;uracil DNA glycosylase | H2O + 2'-deoxyuridine in DNA -> DNA with removed adenine mismatch leaving an AP site + Uracil | cytosol | 3.2.2.27 | TD01GL002020 or TD01GL001668 | -
10-formyltetrahydrofolate:L-methionyl-tRNAfMet N-formyltransferase | 10-Formyltetrahydrofolate + L-methionyl-tRNA(fMet) -> N-formyl-L-methionyl-tRNA(fMet) + H+ + 5,6,7,8-Tetrahydrofolate | cytosol | - | TD01GL000635 | -
ketimine reductase | 3,4-dehydrothiomorpholine-3-carboxylate + NADH + 2 H+ -> NAD+ + thiomorpholine-3-carboxylate | cytosol | 1.5.1.25 | TD01GL000677 | -
ketimine reductase | 3,4-dehydrothiomorpholine-3-carboxylate + NADPH + 2 H+ -> NADP+ + thiomorpholine-3-carboxylate | cytosol | 1.5.1.25 | TD01GL000677 | -
nitric oxide dioxygenase | NADH + 2 Nitric oxide + 2 O2 -> NAD+ + 2 nitrate + H+ | cytosol | 1.14.12.17 | TD01GL002111 | -
nitric oxide dioxygenase | NADPH + 2 Nitric oxide + 2 O2 -> NADP+ + 2 nitrate + H+ | cytosol | 1.14.12.17 | TD01GL002111 | -
UDP-N-acetylgalactosamine 6-dehydrogenase | UDP-N-acetyl-alpha-D-galactosamine + H2O + 2 NAD+ -> UDP-N-acetyl-alpha-D-galactosaminouronate + 2 NADH + 3 H+ | cytosol | - | TD01GL002513 | -
UDP-N-acetylgalactosamine 6-dehydrogenase | UDP-N-acetyl-alpha-D-galactosamine + H2O + 2 NADP+ -> UDP-N-acetyl-alpha-D-galactosaminouronate + 2 NADPH + 3 H+ | cytosol | - | TD01GL002513 | -
selenite  ABC transporter;selenite ABC transporter | ATP [cytosol] + H2O [cytosol] + Selenite [periplasm] -> ADP [cytosol] + H+ [cytosol] + phosphate [cytosol] + Selenite [cytosol] | several | - | TD01GL001219 or TD01GL001220 or TD01GL001221 or TD01GL001218 or TD01GL003011 | -
lipid II flippase | ditrans,octacis-undecaprenyldiphospho-[(N-acetyl-beta-D-glucosaminyl)-(1,4)-]-N-acetyl-alpha-D-muramoyl-L-alanyl-gamma-D-glutamyl-meso-2,6-diaminopimeloyl-D-alanyl-D-alanine [cytosol] -> C6 [periplasm] | several | - | TD01GL003252 | -
Transport of L-Ala-D-Glu-meso-A2pm | ATP [cytosol] + H2O [cytosol] + L-Ala-D-Glu-meso-A2pm [periplasm] -> ADP [cytosol] + L-alanyl-gamma-D-glutamyl-meso-diaminopimelate [cytosol] + H+ [cytosol] + phosphate [cytosol] | several | 7.4.2.6 | TD01GL000480 or TD01GL000600 or TD01GL000601 or TD01GL000479 or TD01GL000481 or TD01GL001548 | -
n-hexane efflux pump | Hexane [cytosol] + H+ [cytosol] -> Hexane [periplasm] + H+ [periplasm] | several | - | TD01GL001201 or TD01GL001036 or TD01GL001039 | -
N-acetyl-D-galactosamine PTS;N-acetylglucosamine PTS permease;N-acetyl-D-glucosamine PTS permease | Hpr-pi-phospho-L-histidines [cytosol] + N-Acetyl-D-glucosamine [periplasm] -> -His- [cytosol] + N-Acetyl-D-glucosamine 6-phosphate [cytosol] | several | 2.7.1.193 | TD01GL001072 | -
putrescine/spermidine ABC transporter | ATP [cytosol] + H2O [cytosol] + Spermidine [periplasm] -> ADP [cytosol] + H+ [cytosol] + phosphate [cytosol] + Spermidine [cytosol] | several | 7.6.2.11 | TD01GL003311 or TD01GL003428 or TD01GL003167 | -
lanthionine ABC transporter | ATP [cytosol] + H2O [cytosol] + Lanthionine [periplasm] -> ADP [cytosol] + Lanthionine [cytosol] + H+ [cytosol] + phosphate [cytosol] | several | - | TD01GL001623 or TD01GL003254 or TD01GL003255 or TD01GL003256 or TD01GL002680 | -
nitroimidazole export | Azomycin [cytosol] -> Azomycin [periplasm] | several | - | TD01GL001697 | -
N-acetyl-DL-methionine transport | ATP [cytosol] + H2O [cytosol] + N-acetyl-DL-methionine [periplasm] -> ADP [cytosol] + N-acetyl-DL-methionine [cytosol] + H+ [cytosol] + phosphate [cytosol] | several | - | TD01GL001663 or TD01GL001757 or TD01GL001661 or TD01GL001662 or TD01GL000499 | -
transport of beta-D-galactofuranose | ATP [cytosol] + H2O [cytosol] + beta-D-galactofuranose [periplasm] -> ADP [cytosol] + beta-D-galactofuranose [cytosol] + H+ [cytosol] + phosphate [cytosol] | several | 7.5.2.9 | TD01GL003418 or TD01GL003417 | -
norfloxacin:Na+ antiport | Norfloxacin [cytosol] + Sodium [periplasm] <-> Norfloxacin [periplasm] + Sodium [cytosol] | several | - | TD01GL001311 | -
inosine:H+ antiporter | Inosine [cytosol] + H+ [periplasm] <-> Inosine [periplasm] + H+ [cytosol] | several | - | TD01GL000366 | -
ethidium efflux pump | ethidium [cytosol] + H+ [cytosol] -> ethidium [periplasm] + H+ [periplasm] | several | - | TD01GL001201 or TD01GL001036 or TD01GL001039 | -
canavanine exporter | Canavanine [cytosol] -> Canavanine [periplasm] | several | - | TD01GL000853 | -
transport of ferric coprogen | coprogen [periplasm] + H+ [cytosol] -> coprogen [cytosol] + H+ [periplasm] | several | - | TD01GL003596 | -
L-cystine ABC transporter | ATP [cytosol] + H2O [cytosol] + Cystine [periplasm] -> ADP [cytosol] + Cystine [cytosol] + H+ [cytosol] + phosphate [cytosol] | several | 7.4.2.12 | TD01GL001623 or TD01GL003254 or TD01GL003255 or TD01GL003256 or TD01GL002680 | -
Transport of a dipeptide | ATP [cytosol] + H2O [cytosol] + DIPEPTIDES [periplasm] -> ADP [cytosol] + DIPEPTIDES [cytosol] + H+ [cytosol] + phosphate [cytosol] | several | 7.4.2.9 | TD01GL001549 or TD01GL001550 or TD01GL001093 or TD01GL000688 or TD01GL001547 or TD01GL001551 | -
nonspecific dipeptidase | H2O + DIPEPTIDES -> 2 Amino-Acids-20 | cytosol | 3.4.13.18 | TD01GL003160 | -
transport of ferric enterobactin | ATP [cytosol] + H2O [cytosol] + Fe(III)-enterobactin [periplasm] -> ADP [cytosol] + Fe(III)-enterobactin [cytosol] + H+ [cytosol] + phosphate [cytosol] | several | 7.2.2.17 | TD01GL002874 or TD01GL003599 or TD01GL003598 or TD01GL002876 or TD01GL002074 | -
decanoate efflux pump | decanoate [cytosol] + H+ [cytosol] -> Decanoate [periplasm] + H+ [periplasm] | several | - | TD01GL001201 or TD01GL001036 or TD01GL001039 | -
bicozamycin:H+ antiporter | Bicozamycin [periplasm] + H+ [cytosol] <-> Bicozamycin [cytosol] + H+ [periplasm] | several | - | TD01GL000805 or TD01GL003552 or TD01GL001284 | -
D-glucosamine PTS permease | D-Glucosamine [periplasm] + Hpr-pi-phospho-L-histidines [cytosol] -> D-Glucosamine 6-phosphate [cytosol] + -His- [cytosol] | several | 2.7.1.191 | TD01GL001072 | -
novobiocin efflux pump | Novobiocin [cytosol] + H+ [cytosol] -> Novobiocin [periplasm] + H+ [periplasm] | several | - | TD01GL002553 or TD01GL001037 or TD01GL001036 or TD01GL002880 | -
ferric coprogen ABC transporter | ATP [cytosol] + H2O [cytosol] + coprogen [periplasm] -> ADP [cytosol] + coprogen [cytosol] + H+ [cytosol] + phosphate [cytosol] | several | - | TD01GL003663 or TD01GL000229 or TD01GL000852 or TD01GL000847 or TD01GL003408 | -
guanosine:H+ antiporter | Guanosine [periplasm] + H+ [cytosol] <-> Guanosine [cytosol] + H+ [periplasm] | several | - | TD01GL000366 | -
p-aminobenzoyl glutamate:H+ symporter | 4-aminobenzoyl-glutamate [periplasm] + H+ [periplasm] <-> 4-aminobenzoyl-glutamate [cytosol] + H+ [cytosol] | several | - | TD01GL002902 | -
transport of N-acetyl-beta-D-glucosamine(anhydrous)-N-acetylmuramate | N-acetyl-beta-D-glucosamine(anhydrous)-N-acetylmuramate [periplasm] + H+ [periplasm] <-> N-acetyl-beta-D-glucosamine-1,6-anhydro-N-acetyl-beta-D-muramate [cytosol] + H+ [cytosol] | several | - | TD01GL002152 | -
cefoperazone ABC exporter | ATP [cytosol] + H2O [cytosol] + Cefoperazone [cytosol] -> ADP [cytosol] + Cefoperazone [periplasm] + H+ [cytosol] + phosphate [cytosol] | several | 7.6.2.2 | TD01GL003280 or TD01GL001132 | -
transport of poly-beta-1,6-N-acetyl-D-glucosamine | CPD0-1192 [cytosol] -> CPD0-1192 [periplasm] | several | - | TD01GL001853 | -
L-methionine S-oxide transport | ATP [cytosol] + H2O [cytosol] + L-Methionine S-oxide [periplasm] -> ADP [cytosol] + L-Methionine Sulfoxide [cytosol] + H+ [cytosol] + phosphate [cytosol] | several | - | TD01GL001663 or TD01GL001757 or TD01GL001661 or TD01GL001662 or TD01GL000499 | -
L-arabinose exporter | L-ARABINOSE [periplasm] + H+ [cytosol] <-> L-ARABINOSE [cytosol] + H+ [periplasm] | several | - | TD01GL003755 | -
nalidixate efflux pump | Nalidixic acid [cytosol] + H+ [cytosol] -> Nalidixic acid [periplasm] + H+ [periplasm] | several | - | TD01GL001036 | -
tetraphenylphosphonium:Na+ antiport | Tetraphenylphosphonium [cytosol] + Sodium [periplasm] <-> Tetraphenylphosphonium [periplasm] + Sodium [cytosol] | several | - | TD01GL001311 | -
D-cystine ABC transporter | ATP [cytosol] + H2O [cytosol] + (2S,2'S)-3,3'-disulfanediylbis(2-ammoniopropanoate) [periplasm] -> ADP [cytosol] + (2S,2'S)-3,3'-disulfanediylbis(2-ammoniopropanoate) [cytosol] + H+ [cytosol] + phosphate [cytosol] | several | 7.4.2.12 | TD01GL001623 or TD01GL003254 or TD01GL003255 or TD01GL003256 or TD01GL002680 | -
long-chain fatty acid outer membrane porin bacteriophage T2 binding | Long-Chain-Fatty-Acids [periplasm] -> Long-Chain-Fatty-Acids [cytosol] | several | - | TD01GL000477 | -
L-homoserine lactone:H+ antiport | (3S)-2-oxotetrahydrofuran-3-aminium [periplasm] + H+ [cytosol] <-> (3S)-2-oxotetrahydrofuran-3-aminium [cytosol] + H+ [periplasm] | several | - | TD01GL002962 | -
homocystine ABC transporter | ATP [cytosol] + H2O [cytosol] + Homocystine [periplasm] -> ADP [cytosol] + Homocystine [cytosol] + H+ [cytosol] + phosphate [cytosol] | several | - | TD01GL001623 or TD01GL003254 or TD01GL003255 or TD01GL003256 or TD01GL002680 | -
L-amino acid exporter | L-Lysine [cytosol] -> L-Lysine [periplasm] | several | - | TD01GL002978 | -
ExchangeEP_LYS | L-Lysine [extracellular space] <-> L-Lysine [periplasm] | several | - | - | -
djenkolate ABC transporter | ATP [cytosol] + H2O [cytosol] + Djenkolate [periplasm] -> ADP [cytosol] + Djenkolate [cytosol] + H+ [cytosol] + phosphate [cytosol] | several | - | TD01GL001623 or TD01GL003254 or TD01GL003255 or TD01GL003256 or TD01GL002680 | -
transport of a quarternary amine | ATP [cytosol] + H2O [cytosol] + Quaternary-Amines [periplasm] -> ADP [cytosol] + H+ [cytosol] + phosphate [cytosol] + Quaternary-Amines [cytosol] | several | 7.6.2.9 | TD01GL002888 or TD01GL002335 or TD01GL002889 | -
gentamicin efflux pump | Gentamycins [cytosol] + H+ [cytosol] -> Gentamycins [periplasm] + H+ [periplasm] | several | - | TD01GL001036 | -
ferric dihyroxybenzoylserine outer membrane transporter | ferric 2,3-dihydroxybenzoylserine [periplasm] -> ferric 2,3-dihydroxybenzoylserine [cytosol] | several | - | TD01GL002881 or TD01GL002878 | -
flavin mononucleotide (FMN) export | FMN [cytosol] -> FMN [periplasm] | several | - | TD01GL001838 | -
transport of ferric dicitrate | ATP [cytosol] + H2O [cytosol] + Fe(III)dicitrate [periplasm] -> ADP [cytosol] + Fe(III)dicitrate [cytosol] + H+ [cytosol] + phosphate [cytosol] | several | 7.2.2.18 | TD01GL001457 or TD01GL002875 or TD01GL001461 or TD01GL001460 | -
transport of GlcNAc-1,6-anhMurNAc-L-Ala-gamma-D-Glu-DAP-D-Ala | GlcNAc-1,6-anhMurNAc-L-Ala-gamma-D-Glu-DAP-D-Ala [periplasm] + H+ [periplasm] <-> GlcNAc-1,6-anhMurNAc-L-Ala-gamma-D-Glu-DAP-D-Ala [cytosol] + H+ [cytosol] | several | - | TD01GL002152 | -
enterobactin efflux pump | Enterochelin [cytosol] + H+ [cytosol] -> Enterochelin [periplasm] + H+ [periplasm] | several | - | TD01GL001201 or TD01GL001036 or TD01GL001039 | -
selenate ABC transporter;selenate  ABC transporter | ATP [cytosol] + H2O [cytosol] + Selenate [periplasm] -> ADP [cytosol] + H+ [cytosol] + phosphate [cytosol] + Selenate [cytosol] | several | - | TD01GL001219 or TD01GL001220 or TD01GL001221 or TD01GL001218 or TD01GL003011 | -
acriflavin efflux pump;acriflavine efflux pump | 10-methyl-3,6-diaminoacridinium chloride [periplasm] + H+ [periplasm] -> 10-methyl-3,6-diaminoacridinium chloride [cytosol] + H+ [cytosol] | several | - | TD01GL001201 or TD01GL001036 or TD01GL001039 | -
calcium-transporting ATPase;plasma membrane Ca2+-ATPase;plasma membrane calcium-transporting ATPase;plastid envelope ATPase;calmodulin-stimulated calcium-ATPase | ATP [cytosol] + Calcium [cytosol] + H2O [cytosol] -> ADP [cytosol] + Calcium [periplasm] + H+ [cytosol] + phosphate [cytosol] | several | 7.2.2.10 | TD01GL001923 | -
ExchangeEP_CA+2 | Calcium [extracellular space] <-> Calcium [periplasm] | several | - | - | -
nitrite transporter NirC;transport of nitrite | Nitrite [cytosol] -> Nitrite [periplasm] | several | - | TD01GL002117 | -
transport of tellurite | CPD0-2380 [periplasm] + Sodium [periplasm] <-> CPD0-2380 [cytosol] + Sodium [cytosol] | several | - | TD01GL003050 | -
autoinducer 2 exporter | TRANS-RXN0-453 [periplasm] <-> TRANS-RXN0-453 [cytosol] | several | - | TD01GL001242 | -
acetoacetate transporter | Acetoacetate [periplasm] -> Acetoacetate [cytosol] | several | - | TD01GL003146 | -
sulfadiazine efflux pump | Sulfadiazine [cytosol] + H+ [cytosol] -> Sulfadiazine [periplasm] + H+ [periplasm] | several | - | TD01GL003719 | -
transport of a glycerophosphodiester | ATP [cytosol] + H2O [cytosol] + Glycerophosphodiesters [periplasm] -> ADP [cytosol] + Glycerophosphodiesters [cytosol] + H+ [cytosol] + phosphate [cytosol] | several | 7.6.2.10 | TD01GL002126 or TD01GL000259 or TD01GL000262 or TD01GL003296 or TD01GL000261 or TD01GL000260 or TD01GL002125 or TD01GL003294 or TD01GL003295 or TD01GL003293 | -
biotin transporter | BIOT [periplasm] -> Biotin [cytosol] | several | - | TD01GL001356 | -
biotin-ATP ligase | ATP + Biotin + H+ -> biotinyl-5'-adenylate + Diphosphate | cytosol | 6.3.4.15 | TD01GL000171 | -
CCCP efflux pump | CCCP [cytosol] + H+ [cytosol] -> CCCP [periplasm] + H+ [periplasm] | several | - | TD01GL001036 | -
diaminopimelate ABC transporter | ATP [cytosol] + H2O [cytosol] + meso-2,6-Diaminopimelate [periplasm] -> ADP [cytosol] + Meso-2,6-Diaminoheptanedioate [cytosol] + H+ [cytosol] + phosphate [cytosol] | several | - | TD01GL001623 or TD01GL003254 or TD01GL003255 or TD01GL003256 or TD01GL002680 | -
flavin adenine dinucleotide (FAD) export | FAD [cytosol] -> FAD [periplasm] | several | - | TD01GL001838 | -
transport of alpha-D-galactofuranose | ATP [cytosol] + H2O [cytosol] + alpha-D-galactofuranose [periplasm] -> ADP [cytosol] + alpha-D-galactofuranose [cytosol] + H+ [cytosol] + phosphate [cytosol] | several | 7.5.2.9 | TD01GL003418 or TD01GL003417 | -
2,3-diketo-L-gulonate:Na+ symporter | 2,3-Dioxo-L-gulonate [periplasm] + Sodium [periplasm] -> 2,3-Dioxo-L-gulonate [cytosol] + Sodium [cytosol] | several | - | TD01GL002764 or TD01GL003542 or TD01GL003585 or TD01GL001008 or TD01GL001006 or TD01GL003587 or TD01GL002448 or TD01GL003165 or TD01GL002091 or TD01GL003006 or TD01GL003008 or TD01GL002092 or TD01GL003434 or TD01GL000680 or TD01GL003682 or TD01GL000443 | -
water channel AqpZ | H2O [periplasm] <-> H2O [cytosol] | several | - | TD01GL003757 | -
propionate transporter | TRANS-RXN0-505 [periplasm] -> TRANS-RXN0-505 [cytosol] | several | - | TD01GL001348 or TD01GL001350 | -
TatABCE protein export complex | General-Protein-Substrates [cytosol] -> General-Protein-Substrates [periplasm] | several | - | TD01GL003119 | -
transport of ferrichrome | Ferrichrome [periplasm] + H+ [cytosol] -> Ferrichrome [cytosol] + H+ [periplasm] | several | - | TD01GL003662 or TD01GL001000 | -
chenodeoxycholate efflux pump | Chenodiol [cytosol] + H+ [cytosol] -> Chenodiol [periplasm] + H+ [periplasm] | several | - | TD01GL001201 or TD01GL001036 or TD01GL001039 | -
transport of lipopolysaccharide | ATP [cytosol] + H2O [cytosol] + Lipopolysaccharides [cytosol] -> ADP [cytosol] + Lipopolysaccharides [periplasm] + H+ [cytosol] + phosphate [cytosol] | several | 7.5.2.5 | TD01GL000593 or TD01GL000592 or TD01GL002341 | -
Na(+)-translocating NADH-quinone reductase | Sodium [cytosol] + NADH [cytosol] + H+ [cytosol] + UQ [cytosol] -> Sodium [periplasm] + NAD+ [cytosol] + UQH2 [cytosol] | several | 7.2.1.1 | TD01GL002019 or TD01GL001586 or TD01GL001589 or TD01GL002017 or TD01GL001588 or TD01GL002014 or TD01GL001585 or TD01GL001584 or TD01GL001587 | -
Zn2+-exporting ATPase | ATP [cytosol] + H2O [cytosol] + Zinc [cytosol] -> ADP [cytosol] + H+ [cytosol] + phosphate [cytosol] + Zinc [periplasm] | several | 7.2.2.12 | TD01GL001367 | -
ExchangeEP_ZN+2 | Zinc [extracellular space] <-> Zinc [periplasm] | several | - | - | -
SDS efflux pump | dodecyl sulfate [cytosol] + H+ [cytosol] -> dodecyl sulfate [periplasm] + H+ [periplasm] | several | - | TD01GL002553 or TD01GL001037 or TD01GL001036 or TD01GL002880 | -
fumarate transporter;transport of fumarate | Fumarate [periplasm] + 2 H+ [periplasm] <-> Fumarate [cytosol] + 2 H+ [cytosol] | several | - | TD01GL002946 | -
copper P1B-ATPase;Cu transporting P-type ATPase;copper-transporting ATPase;Cu-ATPase | ATP [cytosol] + H2O [cytosol] + Copper [cytosol] -> ADP [cytosol] + Cu2+ [periplasm] + H+ [cytosol] + phosphate [cytosol] | several | 7.2.2.9 | TD01GL003041 or TD01GL000475 | -
ExchangeEP_CU+2 | Copper [extracellular space] <-> Cu2+ [periplasm] | several | - | - | -
ExchangeEP_NA+ | Sodium [extracellular space] <-> Sodium [periplasm] | several | - | - | -
ExchangeEP_CL- | Chloride [extracellular space] <-> Chloride [periplasm] | several | - | - | -
ExchangeEP_Glucopyranose | D-Glucose [extracellular space] <-> D-Glucose [periplasm] | several | - | - | -
ExchangeEP_UREA | Urea CH4N2O [extracellular space] <-> Urea CH4N2O [periplasm] | several | - | - | -
ExchangeEP_MG+2 | Magnesium [extracellular space] <-> Magnesium [periplasm] | several | - | - | -
ExchangeEP_HSO4 | Sulfate [extracellular space] <-> Sulfate [periplasm] | several | - | - | -
ExchangeEP_CPD-16459 | Phosphate [extracellular space] <-> Phosphate [periplasm] | several | - | - | -
ExchangeEP_FE+3 | Iron (Fe3+) [extracellular space] <-> Iron (Fe3+) [periplasm] | several | - | - | -
ExchangeEP_AMMONIA | Ammonium [extracellular space] <-> Ammonium [periplasm] | several | - | - | -
ExchangeEP_CIT | Citrate [extracellular space] <-> Citrate [periplasm] | several | - | - | -
ExchangeEP_FE+2 | Fe2+ [extracellular space] <-> Fe2+ [periplasm] | several | - | - | -
ExchangeEP_MN+2 | Manganese [extracellular space] <-> Manganese [periplasm] | several | - | - | -
ExchangeEP_CO+2 | Co2+ [extracellular space] <-> Co2+ [periplasm] | several | - | - | -
ExchangeEP_K+ | Potassium [extracellular space] <-> Potassium [periplasm] | several | - | - | -
ExchangeEP_NI+2 | Nickel [extracellular space] <-> Nickel [periplasm] | several | - | - | -
ExchangeEP_CPD-3 | Molybdate [extracellular space] <-> Molybdate [periplasm] | several | - | - | -
ExchangeEP_OXYGEN-MOLECULE | O2 [extracellular space] <-> O2 [periplasm] | several | - | - | -
TransportPC_OXYGEN-MOLECULE | O2 [periplasm] <-> O2 [cytosol] | several | - | - | -
ExchangeEP_L-ALPHA-ALANINE | L-Alanine [extracellular space] <-> L-Alanine [periplasm] | several | - | - | -
ExchangeEP_CYS | L-Cysteine [extracellular space] <-> L-Cysteine [periplasm] | several | - | - | -
ExchangeEP_L-ASPARTATE | L-Aspartate [extracellular space] <-> L-Aspartate [periplasm] | several | - | - | -
ExchangeEP_GLT | L-Glutamate [extracellular space] <-> L-Glutamate [periplasm] | several | - | - | -
ExchangeEP_PHE | L-Phenylalanine [extracellular space] <-> L-Phenylalanine [periplasm] | several | - | - | -
transport of L-phenylalanine;L-phenylalanine transport | ATP [cytosol] + H2O [cytosol] + L-Phenylalanine [periplasm] -> ADP [cytosol] + L-Phenylalanine [cytosol] + H+ [cytosol] + phosphate [cytosol] | several | 7.4.2.2 | TD01GL000168 or TD01GL002199 or TD01GL000164 or TD01GL002200 or TD01GL003608 or TD01GL003605 or TD01GL000167 or TD01GL000166 or TD01GL003606 | -
ExchangeEP_GLY | Glycine [extracellular space] <-> Glycine [periplasm] | several | - | - | -
ExchangeEP_HIS | L-Histidine [extracellular space] <-> L-Histidine [periplasm] | several | - | - | -
ExchangeEP_ILE | L-Isoleucine [extracellular space] <-> L-Isoleucine [periplasm] | several | - | - | -
ExchangeEP_LEU | L-Leucine [extracellular space] <-> L-Leucine [periplasm] | several | - | - | -
ExchangeEP_MET | L-Methionine [extracellular space] <-> L-Methionine [periplasm] | several | - | - | -
ExchangeEP_ASN | L-Asparagine [extracellular space] <-> L-Asparagine [periplasm] | several | - | - | -
ExchangeEP_PRO | L-Proline [extracellular space] <-> L-Proline [periplasm] | several | - | - | -
ExchangeEP_GLN | L-Glutamine [extracellular space] <-> L-Glutamine [periplasm] | several | - | - | -
ExchangeEP_ARG | L-Arginine [extracellular space] <-> L-Arginine [periplasm] | several | - | - | -
Sodium independent arginine transport;sodium independent arginine plasma membrane transport;L-arginine exporter | L-Arginine [periplasm] <-> L-Arginine [cytosol] | several | - | TD01GL000853 | -
arginine racemase | L-Arginine <-> D-arginine | cytosol | 5.1.1.9 | TD01GL002444 | -
ExchangeEP_SER | L-Serine [extracellular space] <-> L-Serine [periplasm] | several | - | - | -
ExchangeEP_THR | L-Threonine [extracellular space] <-> L-Threonine [periplasm] | several | - | - | -
ExchangeEP_VAL | L-Valine [extracellular space] <-> L-Valine [periplasm] | several | - | - | -
L-valine exporter | L-Valine [periplasm] <-> L-Valine [cytosol] | several | - | TD01GL002833 | -
ExchangeEP_TRP | L-Tryptophan [extracellular space] <-> L-Tryptophan [periplasm] | several | - | - | -
ExchangeEP_TYR | L-Tyrosine [extracellular space] <-> L-Tyrosine [periplasm] | several | - | - | -
ExchangeEP_ADENINE | Adenine [extracellular space] <-> Adenine [periplasm] | several | - | - | -
ExchangeEP_CPD-15990 | Trehalose [extracellular space] <-> Trehalose [periplasm] | several | - | - | -
ExchangeEP_L-LACTATE | L-Lactate [extracellular space] <-> L-Lactate [periplasm] | several | - | - | -
DNA_synthesis | 0.026166 DATP + 0.027017 DCTP + 0.027017 DGTP + 0.026166 DTTP -> DNA | cytosol | - | - | -
RNA_synthesis | 0.175 ATP + 0.133508 CTP + 0.215096 GTP + 0.144104 UTP -> RNA c | cytosol | - | - | -
ions_pool | 0.013013 Ammonium + 0.005205 Calcium + 0.005205 Chloride + 2.5e-05 Co2+ + 7e-06 Molybdate + 0.000709 Copper + 0.006715 Fe2+ + 0.007808 Iron (Fe3+) + 0.004338 Sulfate + 0.195193 Potassium + 0.008675 Magnesium + 0.000691 Manganese + 0.000323 Nickel + 0.000341 Zinc -> ions | cytosol | - | - | -
lipids_synthesis | 0.063814 Phosphatidylethanolamine (dihexadecanoyl, n-C16:0) [periplasm] + 0.075214 Phosphatidylethanolamine (dihexadec-9enoyl, n-C16:1) [periplasm] + 0.019456 KDO(2)-lipid IV(A) [extracellular space] -> Lipids c [cytosol] | several | - | - | -
Poly(3-hydroxyalkanoate) synthetase | (3R)-3-hydroxybutanoyl-CoA -> CoA + PHA | cytosol | - | phaC1 or phaC2 | -
Non-Growth Associated ATP maintenance (NGAM) | ATP + H2O -> ADP + H+ + phosphate | cytosol | - | - | -
glutamine synthetase deadenylase | Glutamine-synthetase-adenylyl-Tyr + phosphate -> ADP + GLYCOGENIN | cytosol | 2.7.7.89 | TD01GL003136 | -
glutamine synthetase adenylyltransferase | ATP + GLYCOGENIN -> Glutamine-synthetase-adenylyl-Tyr + Diphosphate | cytosol | 2.7.7.42 | TD01GL003136 | -
acyl-CoA dehydrogenase | (5Z)-dodecenoyl-CoA + ETF-Oxidized + H+ -> (2E,5Z)-dodecenoyl-CoA + ETF-Reduced | cytosol | - | TD01GL002124 | -
electron transfer flavoprotein-ubiquinone oxidoreductase | ETF-Reduced + UQ -> ETF-Oxidized + H+ + UQH2 | cytosol | 1.5.5.1 | TD01GL002256 | -
acyl-CoA dehydrogenase | palmitoleoyl-CoA + ETF-Oxidized + H+ -> (2E,9Z)-hexadecenoyl-CoA + ETF-Reduced | cytosol | - | TD01GL002124 | -
acyl-CoA dehydrogenase | cis-vaccenoyl-CoA + ETF-Oxidized + H+ -> (2E,11Z)-octadecenoyl-CoA + ETF-Reduced | cytosol | - | TD01GL002124 | -
acyl-CoA dehydrogenase | (7Z)-tetradecenoyl-CoA + ETF-Oxidized + H+ -> (2E,7Z)-tetradecenoyl-CoA + ETF-Reduced | cytosol | - | TD01GL002124 | -
long-chain-acyl-CoA dehydrogenase | ETF-Oxidized + Saturated-Fatty-Acyl-CoA + H+ -> ETF-Reduced + trans-2,3-dehydroacyl-CoA | cytosol | 1.3.8.8 | TD01GL001317 | -
short-chain acyl-CoA dehydrogenase | ETF-Oxidized + H+ + Saturated-Fatty-Acyl-CoA -> ETF-Reduced + trans-2,3-dehydroacyl-CoA | cytosol | 1.3.8.1 | TD01GL002195 | -
glutaryl-CoA dehydrogenase | ETF-Oxidized + glutaryl-CoA + 2 H+ -> CO2 + Crotonoyl-CoA + ETF-Reduced | cytosol | 1.3.8.6 | TD01GL000715 | -
peptidyl-lysine N-acetyltransferase | Acetyl-CoA + Protein-L-lysine -> CoA + CPD3O-0 + H+ | cytosol | - | TD01GL001497 or TD01GL001829 | -
protein-lysine deacetylase | H2O + CPD3O-0 + NAD+ -> 2''-O-acetyl-ADP-ribose + nicotinamide + Protein-L-lysine | cytosol | 2.3.1.286 | TD01GL000621 | -
deoxycholate efflux pump | Deoxycholate [cytosol] + H+ [cytosol] -> Deoxycholate [periplasm] + H+ [periplasm] | several | - | TD01GL002553 or TD01GL001037 or TD01GL001036 or TD01GL002880 | -
deoxycholate:Na+ antiport | Deoxycholate [periplasm] + Sodium [cytosol] <-> Deoxycholate [cytosol] + Sodium [periplasm] | several | - | TD01GL001311 | -
deoxycholate efflux pump | Deoxycholate [cytosol] + H+ [cytosol] -> Deoxycholate [periplasm] + H+ [periplasm] | several | - | TD01GL001036 | -